# Cardiolipin Biosynthesis CL(13:0/a-13:0/24:0/24:0) (SMP0196183)

Organism: Homo sapiens
Category: Metabolite Pathway / Metabolic

## Description
Cardiolipin (CL) is an important component of the inner mitochondrial membrane where it constitutes about 20% of the total lipid composition. It is essential for the optimal function of numerous enzymes that are involved in mitochondrial energy metabolism (Wikipedia). Cardiolipin biosynthesis occurs mainly in the mitochondria, but there also exists an alternative synthesis route for CDP-diacylglycerol that takes place in the endoplasmic reticulum. This second route may supplement this pathway. All membrane-localized enzymes are coloured dark green in the image. First, dihydroxyacetone phosphate (or glycerone phosphate) from glycolysis is used by the cytosolic enzyme glycerol-3-phosphate dehydrogenase [NAD(+)] to synthesize sn-glycerol 3-phosphate. Second, the mitochondrial outer membrane enzyme glycerol-3-phosphate acyltransferase esterifies an acyl-group to the sn-1 position of sn-glycerol 3-phosphate to form 1-acyl-sn-glycerol 3-phosphate (lysophosphatidic acid or LPA). Third, the enzyme 1-acyl-sn-glycerol-3-phosphate acyltransferase converts LPA into phosphatidic acid (PA or 1,2-diacyl-sn-glycerol 3-phosphate) by esterifying an acyl-group to the sn-2 position of the glycerol backbone. PA is then transferred to the inner mitochondrial membrane to continue cardiolipin synthesis. Fourth, magnesium-dependent phosphatidate cytidylyltransferase catalyzes the conversion of PA into CDP-diacylglycerol. Fifth, CDP-diacylglycerol--glycerol-3-phosphate 3-phosphatidyltransferase synthesizes phosphatidylglycerophosphate (PGP). Sixth, phosphatidylglycerophosphatase and protein-tyrosine phosphatase dephosphorylates PGP to form phosphatidylglycerol (PG). Last, cardiolipin synthase catalyzes the synthesis of cardiolipin by transferring a phosphatidyl group from a second CDP-diacylglycerol to PG. It requires a divalent metal cation cofactor.

## Reactions among these elements
1. Dihydroxyacetone phosphate + NADH => Glycerol 3-phosphate + NAD; catalyst: Glycerol-3-phosphate dehydrogenase [NAD(+)], cytoplasmic (GPD1)

## Proteins
Glycerol-3-phosphate dehydrogenase [NAD(+)], cytoplasmic (GPD1, P21695); 1-Acyl-sn-glycerol-3-phosphate acyltransferase epsilon (AGPAT5, Q9NUQ2); Phosphatidate cytidylyltransferase 2 (CDS2, O95674); CDP-diacylglycerol--glycerol-3-phosphate 3-phosphatidyltransferase, mitochondrial (PGS1, Q32NB8); Phosphatidylglycerophosphatase and protein-tyrosine phosphatase 1 (PTPMT1, Q8WUK0); Cardiolipin synthase (CRLS1, Q9UJA2); Glycerol-3-phosphate acyltransferase

## Genes in the diagram
GPAM

## Metabolites
Anteisotridecanoyl-CoA; CDP-DG(24:0/24:0); Coenzyme A; Cytidine monophosphate; Cytidine triphosphate; Dihydroxyacetone phosphate; Glycerol 3-phosphate; Hydrogen Ion; NAD; NADH; PG(16:0/16:0); Phosphate; Pyrophosphate; Tridecanoyl-CoA; Water

## References
PMID 16678169, PMID 21173190, PMID 22409430, PMID 18238778, PMID 16460752, PMID 24549054, PMID 7772607, PMID 14702039, PMID 17974005